Coenzymes and prosthetic groups in an organism or community that the file does not name
Subsystem of lane121s003996_shovill (franciscozorrilla/soil_auxo), a genome-scale metabolic model of an organism or community that the file does not name. It holds 6 reactions and 6 genes.
The model file names no subsystems; reactions are grouped by the subsystem or pathway that their identifiers have in BiGG, VMH, KEGG or MetaCyc, so a group may be only a fragment of its pathway.

1. 4 amino 5 hydroxymethyl 2 methylpyrimidine synthetase (AHMMPS_1)
   5-amino-1-(5-phospho-D-ribosyl)imidazole + H2O -> 4-Amino-5-hydroxymethyl-2-methylpyrimidine + Glycolaldehyde + 0.5 O2 + Phosphate  (cytosol)
   Genes: contig00006_117

2. Biotin synthase (BTS_1), EC 2.8.1.6
   Dethiobiotin + 2 Sulfur -> Biotin + Hydrogen sulfide  (cytosol)
   Genes: contig00001_48

3. Heme B synthesis reaction (FCLT_2), EC 4.99.1.1
   Fe2+ + Protoporphyrin -> 2 H+ + Protoheme  (cytosol)
   Genes: contig00012_72

4. Uroporphyrinogen methyltransferase (UPP3MT_2), EC 2.1.1.107
   2 S-Adenosyl-L-methionine + Uroporphyrinogen III -> 2 S-Adenosyl-L-homocysteine + 2 H+ + Dihydrosirohydrochlorin  (cytosol)
   Genes: contig00003_202

5. Sirohydrochlorin dehydrogenase  NAD (SHCHD2_1), EC 1.3.1.76
   Nicotinamide adenine dinucleotide + Dihydrosirohydrochlorin -> H+ + Nicotinamide adenine dinucleotide - reduced + Sirohydrochlorin  (cytosol)
   Genes: contig00003_204

6. Sirohydrochlorin ferrochetalase (SHCHF_2), EC 4.99.1.4
   Fe2+ + Sirohydrochlorin -> 2 H+ + Siroheme  (cytosol)
   Genes: contig00003_203

Genes: contig00006_117, contig00001_48, contig00012_72, contig00003_204, contig00003_203, contig00003_202